AGORA2 Escherichia coli str K 12 substr W3110: Cell wall biosynthesis
Organism: Escherichia coli str K 12 substr W3110
36 reactions and 23 genes.

1. Ethanolamine ammonia-lyase, EC 4.3.1.7
   Ethanolamine → Acetaldehyde + Ammonium  (cytosol)
   Genes: Y75_RS12820 or Y75_RS12815
   Rhea 15316; KEGG R00749; MetaNetX MNXR97968

2. glucosamine-1-phosphate N-acetyltransferase, EC 2.3.1.157
   Acetyl-CoA + D-Glucosamine 1-phosphate → N-Acetyl-D-glucosamine 1-phosphate + CoA + H+  (cytosol)
   Genes: 316407.3.3393_5_4.peg
   MetaNetX MNXR2417

3. glutamine synthetase (uaaAgld), EC 6.3.1.2
   ATP + Ammonium + Undecaprenyl-diphospho-N-acetylmuramoyl-(N-acetylglucosamine)-L-alanyl-D-glutamyl-L-lysyl-D-alanyl-D-alanine → ADP + H+ + phosphate + Undecaprenyl-diphospho-N-acetylmuramoyl-(N-acetylglucosamine)-L-alanyl-D-glutaminyl-L-lysyl-D-alanyl-D-alanine  (cytosol)
   Genes: Y75_RS17770
   MetaNetX MNXR83019

4. 3-hydroxybutyryl-CoA dehydrogenase, EC 1.1.1.157
   3-hydroxyadipyl-CoA + NAD+ → 2 H+ + NADH + 3-Oxoadipyl-CoA  (cytosol)

5. Hexadecanoyl(palmitoyl)-glycerol-3-phosphate O-acyltransferase
   Glycerol 3-phosphate + fa6coa,Iso-C16:0 CoA Isohexadecanoyl-CoA ⇌ 1-hexadecanoyl-sn-glycerol 3-phosphate + CoA  (cytosol)
   Genes: Y75_RS21080 or (Y75_RS15930 and Y75_RS05705)
   MetaNetX MNXR80496

6. phosphoglucosamine mutase, EC 5.4.2.10
   D-Glucosamine 1-phosphate ⇌ D-Glucosamine 6-phosphate  (cytosol)
   Genes: 316407.3.3055_3.peg
   MetaNetX MNXR4183

7. Stearoyl-glycerol-3-phosphate O-acyltransferase
   Glycerol 3-phosphate + Stearoyl-CoA (n-C18:0CoA) → 1-octadecanoyl-sn-glycerol 3-phosphate + CoA  (cytosol)
   Genes: Y75_RS21080 or (Y75_RS15930 and Y75_RS05705)
   MetaNetX MNXR92341

8. Tetradecanoyl-CoA(myristoyl)-glycerol-3-phosphate O-acyltransferase
   Glycerol 3-phosphate + Tetradecanoyl-CoA (n-C14:0CoA) ⇌ 1-tetradecanoyl-sn-glycerol 3-phosphate + CoA  (cytosol)
   Genes: Y75_RS21080 or (Y75_RS15930 and Y75_RS05705)
   MetaNetX MNXR28660

9. dTDP-4-amino-4,6-dideoxy-D-glucose transaminase, EC 2.6.1.59
   dTDP-4-dehydro-6-deoxy-alpha-D-glucose(2-) + L-glutamate → 2-Oxoglutarate + dTDP-4-amino-4,6-dideoxy-D-galactose  (cytosol)
   Genes: Y75_RS18170
   MetaNetX MNXR76035

10. dTDP-4-amino-4,6-dideoxy-D-glucose acetyltransferase, EC 2.3.1.210
   Acetyl-CoA + dTDP-4-amino-4,6-dideoxy-D-galactose → CoA + dTDP-4-acetamido-4,6-dideoxy-D-galactose + H+  (cytosol)
   Genes: Y75_RS18175
   MetaNetX MNXR94268

11. DTDP-4-Dehydrorhamnose 3, 5-Epimerase, EC 5.1.3.13
   dTDP-4-dehydro-6-deoxy-alpha-D-glucose(2-) → dTDP-4-dehydro-6-deoxy-L-mannose(2-)  (cytosol)
   Genes: Y75_RS10700
   MetaNetX MNXR74752

12. myristoyl-lipoteichoic acid synthesis (n=24), linked, N-acetylglucosamine substituted, EC 2.7.8.-
   Myristoyllipoteichoic acid (n=24), linked, unsubstituted + 24 UDP-N-acetyl-alpha-D-glucosamine(2-) ⇌ 24 H+ + Myristoyllipoteichoic acid (n=24), linked, N-acetyl-D-glucosamine + 24 UDP  (cytosol)
   Genes: Y75_RS18205
   MetaNetX MNXR67455

13. palmitoyl-lipoteichoic acid synthesis (n=24), linked, N-acetylglucosamine substituted, EC 2.7.8.-
   Palmitoyllipoteichoic acid (n=24), linked, unsubstituted + 24 UDP-N-acetyl-alpha-D-glucosamine(2-) ⇌ 24 H+ + Palmitoyllipoteichoic acid (n=24), linked, N-acetyl-D-glucosamine + 24 UDP  (cytosol)
   Genes: Y75_RS18205
   MetaNetX MNXR67454

14. stearoyl-lipoteichoic acid synthesis (n=24), linked, N-acetylglucosamine substituted, EC 2.7.8.-
   Stearoyllipoteichoic acid (n=24), linked, unsubstituted + 24 UDP-N-acetyl-alpha-D-glucosamine(2-) ⇌ 24 H+ + Stearoyllipoteichoic acid (n=24), linked, N-acetyl-D-glucosamine + 24 UDP  (cytosol)
   Genes: Y75_RS18205
   MetaNetX MNXR67456

15. anteisopentadecanoyl-lipoteichoic acid synthesis (n=24), linked, N-acetylglucosamine substituted, EC 2.7.8.-
   Anteisopentadecanoyllipoteichoic acid (n=24), linked, unsubstituted + 24 UDP-N-acetyl-alpha-D-glucosamine(2-) ⇌ Anteisopentadecanoyllipoteichoic acid (n=24), linked, N-acetyl-D-glucosamine + 24 H+ + 24 UDP  (cytosol)
   Genes: Y75_RS18205
   MetaNetX MNXR67461

16. anteisoheptadecanoyl-lipoteichoic acid synthesis (n=24), linked, N-acetylglucosamine substituted, EC 2.7.8.-
   Anteisoheptadecanoyllipoteichoic acid (n=24), linked, unsubstituted + 24 UDP-N-acetyl-alpha-D-glucosamine(2-) ⇌ Anteisoheptadecanoyllipoteichoic acid (n=24), linked, N-acetyl-D-glucosamine + 24 H+ + 24 UDP  (cytosol)
   Genes: Y75_RS18205
   MetaNetX MNXR67458

17. isotetradecanoyl-lipoteichoic acid synthesis (n=24), linked, N-acetylglucosamine substituted, EC 2.7.8.-
   Isotetradecanoyllipoteichoic acid (n=24), linked, unsubstituted + 24 UDP-N-acetyl-alpha-D-glucosamine(2-) ⇌ 24 H+ + Isotetradecanoyllipoteichoic acid (n=24), linked, N-acetyl-D-glucosamine + 24 UDP  (cytosol)
   Genes: Y75_RS18205
   MetaNetX MNXR67459

18. isopentadecanoyl-lipoteichoic acid synthesis (n=24), linked, N-acetylglucosamine substituted, EC 2.7.8.-
   Isopentadecanoyllipoteichoic acid (n=24), linked, unsubstituted + 24 UDP-N-acetyl-alpha-D-glucosamine(2-) ⇌ 24 H+ + Isopentadecanoyllipoteichoic acid (n=24), linked, N-acetyl-D-glucosamine + 24 UDP  (cytosol)
   Genes: Y75_RS18205
   MetaNetX MNXR67460

19. isohexadecanoyl-lipoteichoic acid synthesis (n=24), linked, N-acetylglucosamine substituted, EC 2.7.8.-
   Isohexadecanoyllipoteichoic acid (n=24), linked, unsubstituted + 24 UDP-N-acetyl-alpha-D-glucosamine(2-) ⇌ 24 H+ + Isohexadecanoyllipoteichoic acid (n=24), linked, N-acetyl-D-glucosamine + 24 UDP  (cytosol)
   Genes: Y75_RS18205
   MetaNetX MNXR67462

20. isoheptadecanoyl-lipoteichoic acid synthesis (n=24), linked, N-acetylglucosamine substituted, EC 2.7.8.-
   Isoheptadecanoyllipoteichoic acid (n=24), linked, unsubstituted + 24 UDP-N-acetyl-alpha-D-glucosamine(2-) ⇌ 24 H+ + Isoheptadecanoyllipoteichoic acid (n=24), linked, N-acetyl-D-glucosamine + 24 UDP  (cytosol)
   Genes: Y75_RS18205
   MetaNetX MNXR67457

21. UDP-N-acetylenolpyruvoylglucosamine reductase, EC 1.1.1.158
   H+ + NADPH + UDP-N-acetyl-3-O-(1-carboxyvinyl)-D-glucosamine → NADP+ + UDP-N-acetylmuramate  (cytosol)
   Genes: Y75_RS17230
   MetaNetX MNXR55988

22. UDP-N-acetylmuramoyl-L-alanine synthetase, EC 6.3.2.8
   L-alanine + ATP + UDP-N-acetylmuramate → ADP + H+ + phosphate + UDP-N-acetylmuramoyl-L-alanine  (cytosol)
   Genes: Y75_RS00465
   MetaNetX MNXR55986

23. UDP-N-acetylmuramoyl-L-alanyl-D-glutamate synthetase, EC 6.3.2.9
   ATP + D-Glutamate + UDP-N-acetylmuramoyl-L-alanine → ADP + H+ + phosphate + UDP-N-acetylmuramoyl-L-alanyl-D-glutamate  (cytosol)
   Genes: Y75_RS00450
   MetaNetX MNXR5205

24. UDP-N-acetylmuramoyl-L-alanyl-D-glutamyl-meso-2,6-diaminopimelate synthetase, EC 6.3.2.13
   meso-2,6-Diaminoheptanedioate + ATP + UDP-N-acetylmuramoyl-L-alanyl-D-glutamate → ADP + H+ + phosphate + UDP-N-acetylmuramoyl-L-alanyl-D-gamma-glutamyl-meso-2,6-diaminopimelate  (cytosol)
   Genes: Y75_RS00435
   MetaNetX MNXR5186

25. UDP-N-acetylmuramoyl-L-alanyl-D-glutamyl-meso-2,6-diaminopimeloyl-D-alanyl-D-alanine synthetase, EC 6.3.2.15
   D-Alanyl-D-alanine + ATP + UDP-N-acetylmuramoyl-L-alanyl-D-gamma-glutamyl-meso-2,6-diaminopimelate → ADP + H+ + phosphate + UDP-N-acetylmuramoyl-L-alanyl-D-glutamyl-meso-2,6-diaminopimeloyl-D-alanyl-D-alanine  (cytosol)
   MetaNetX MNXR5251

26. phospho-N-acetylmuramoyl-pentapeptide-transferase (meso-2,6-diaminopimelate), EC 2.7.8.13
   Undecaprenyl phosphate + UDP-N-acetylmuramoyl-L-alanyl-D-glutamyl-meso-2,6-diaminopimeloyl-D-alanyl-D-alanine → Undecaprenyl-diphospho-N-acetylmuramoyl-L-alanyl-D-glutamyl-meso-2,6-diaminopimeloyl-D-alanyl-D-alanine + UMP  (cytosol)
   Genes: Y75_RS00445
   MetaNetX MNXR4101

27. UDP-N-acetylglucosamine-N-acetylmuramyl-(pentapeptide)pyrophosphoryl-undecaprenol N-acetylglucosamine transferase, EC 2.4.1.227
   UDP-N-acetyl-alpha-D-glucosamine(2-) + Undecaprenyl-diphospho-N-acetylmuramoyl-L-alanyl-D-glutamyl-meso-2,6-diaminopimeloyl-D-alanyl-D-alanine → H+ + Undecaprenyl-diphospho-N-acetylmuramoyl-(N-acetylglucosamine)-L-ala-D-glu-meso-2,6-diaminopimeloyl-D-ala-D-ala + UDP  (cytosol)
   Genes: Y75_RS00460
   MetaNetX MNXR55985

28. glutamine synthetase (uaagmda), EC 6.3.1.2
   ATP + Ammonium + Undecaprenyl-diphospho-N-acetylmuramoyl-(N-acetylglucosamine)-L-ala-D-glu-meso-2,6-diaminopimeloyl-D-ala-D-ala → ADP + H+ + phosphate + Undecaprenyl-diphospho-N-acetylmuramoyl-(N-acetylglucosamine)-L-alanyl-D-glutaminyl-meso-2,6-diaminopimeloyl-D-alanyl-D-alanine  (cytosol)
   Genes: Y75_RS17770
   MetaNetX MNXR83021

29. Peptidoglycan subunit synthesis
   Peptidoglycan polymer (n-1 subunits) + H+ + Undecaprenyl-diphospho-N-acetylmuramoyl-(N-acetylglucosamine)-L-ala-D-glu-meso-2,6-diaminopimeloyl-D-ala-D-ala → Peptidoglycan polymer (n subunits) + CO2 + Undecaprenyl diphosphate  (cytosol)
   Genes: Y75_RS20290 or Y75_RS00760
   MetaNetX MNXR67415

30. undecaprenyl-diphosphatase, EC 3.6.1.27
   H2O + Undecaprenyl diphosphate → H+ + phosphate + Undecaprenyl phosphate  (cytosol)
   Genes: Y75_RS15920
   MetaNetX MNXR55989

31. UDP-N-acetylglucosamine:undecaprenylphosphate N-acetylglucosamine -1-phosphate transferase, EC 2.7.8.33
   UDP-N-acetyl-alpha-D-glucosamine(2-) + Undecaprenyl phosphate → UMP + Undecaprenyl diphospho N-acetyl-glucosamine  (cytosol)
   Genes: Y75_RS18205
   MetaNetX MNXR81467

32. phospho-N-acetylmuramoyl-pentapeptide-transferase (gamma-glutamate), EC 2.7.8.13
   UDP-N-acetylmuramoyl-L-alanyl-gamma-D-glutamyl-L-lysyl-D-alanyl-D-alanine + Undecaprenyl phosphate → Undecaprenyl-diphospho-N-acetylmuramoyl-L-alanyl-gamma-D-glutamyl-L-lysyl-D-alanyl-D-alanine + UMP  (cytosol)
   Genes: Y75_RS00445
   MetaNetX MNXR55822

33. UDP-N-acetylglucosamine-N-acetylmuramyl-(pentapeptide)pyrophosphoryl-undecaprenol N-acetylglucosamine transferase, EC 2.4.1.227
   Undecaprenyl-diphospho-N-acetylmuramoyl-L-alanyl-gamma-D-glutamyl-L-lysyl-D-alanyl-D-alanine + UDP-N-acetyl-alpha-D-glucosamine(2-) → H+ + Undecaprenyl-diphospho-N-acetylmuramoyl-(N-acetylglucosamine)-L-alanyl-gamma-D-glutamyl-L-lysyl-D-alanyl-D-alanine + UDP  (cytosol)
   Genes: Y75_RS00460
   MetaNetX MNXR55984

34. glutamine synthetase (uaaGgla), EC 6.3.1.2
   ATP + Ammonium + Undecaprenyl-diphospho-N-acetylmuramoyl-(N-acetylglucosamine)-L-alanyl-gamma-D-glutamyl-L-lysyl-D-alanyl-D-alanine → ADP + H+ + phosphate + Undecaprenyl-diphospho-N-acetylmuramoyl-(N-acetylglucosamine)-L-alanyl-D-isoglutaminyl-L-lysyl-D-alanyl-D-alanine  (cytosol)
   Genes: Y75_RS17770
   MetaNetX MNXR83020

35. Undecaprenyl diphosphate synthase, EC 2.5.1.31
   Farnesyl diphosphate + 8 Isopentenyl diphosphate → 8 Diphosphate + Undecaprenyl diphosphate  (cytosol)
   Genes: Y75_RS00880
   MetaNetX MNXR55990

36. URFGTT, EC 2.1.1.-
   2-Octaprenyl-6-methoxy-1,4-benzoquinone + S-Adenosyl-L-methionine → 2-Octaprenyl-3-methyl-6-methoxy-1,4-benzoquinone + S-Adenosyl-L-homocysteine + H+  (cytosol)
   Genes: 316407.3.3303_13.peg
   MetaNetX MNXR56039